One subsystem of gapfilled_cpd00009_c0 (C-CoMP-STC/GEM-mit1002), a genome-scale metabolic model of an organism or community that the file does not name: 7 reactions and 5 genes.
The model file names no subsystems; reactions are grouped by the subsystem or pathway that their identifiers have in BiGG, VMH, KEGG or MetaCyc, so a group may be only a fragment of its pathway.

reaction | equation | compartment | EC | gene rule | PMID
Biotin:CoA ligase (AMP-forming) | ATP + BIOT → PPi + Biotinyl-5-AMP | cytosol | 6.2.1.11, 6.3.4.10, 6.3.4.11 | 3423 | -
Biotinyl-5'-AMP:apo-[carboxylase] ligase (AMP-forming) | Biotinyl-5-AMP + Apo-[carboxylase] ⇌ AMP + H+ + Holo-[carboxylase] | cytosol | 6.3.4.10, 6.3.4.11, 6.3.4.15 | 3423 | -
6-Carboxyhexanoyl-CoA:L-alanine C-carboxyhexanoyltransferase (decarboxylating) | L-Alanine + H+ + Pimeloyl-CoA → CoA + CO2 + 8-Amino-7-oxononanoate | cytosol | 2.3.1.47 | 1336 | -
S-Adenosyl-L-methionine:8-amino-7-oxononanoate aminotransferase | S-Adenosyl-L-methionine + 8-Amino-7-oxononanoate ⇌ 7-8-Diaminononanoate + S-Adenosyl-4-methylthio-2-oxobutanoate | cytosol | 2.6.1.62 | 1334 | -
7,8-Diaminononanoate:carbon-dioxide cyclo-ligase | ATP + CO2 + 7-8-Diaminononanoate → ADP + Phosphate + 3 H+ + Dethiobiotin | cytosol | 6.3.3.3 | 1338 | -
pimelyl-[acyl-carrier protein] methyl ester hydrolase | H2O + O-[S-(6-methoxycarbonylhexanoyl)pantetheine-4'-phosphoryl]-L-serine(1-) residue ⇌ Methanol + 7-Hydroxy-7-oxoheptanoyl-[acyl-carrier protein] | cytosol | 3.1.1.85 | 3895 | -
RXN-11484 | L-Alanine + H+ + 7-Hydroxy-7-oxoheptanoyl-[acyl-carrier protein] → CO2 + 8-Amino-7-oxononanoate + ACP | cytosol | 2.3.1.47 | 1336 | -

Subsystem: Biotin metabolism